One subsystem of AGORA2 Clostridium clostridioforme 2 1 49FAA, a genome-scale metabolic model of Clostridium clostridioforme 2 1 49FAA, version 2.01: 8 reactions and 25 genes.

1. S-Alkyl-L-cysteine S-oxide alkyl-sulfenate-lyase
   S-Alkyl-L-cysteine S-oxide <=> 2-aminoacrylic acid + Alkyl sulfenate  (cytosol)
   Genes: HMPREF9467_RS23130 or HMPREF9467_RS07705 or HMPREF9467_RS08895 or HMPREF9467_RS09330 or HMPREF9467_RS16320

2. thiol-containing-reductant:hydroperoxide oxidoreductase
   2 Aryl thiol + Hydroperoxide <=> H2O + alcohol + Oxidized thiol-containing reductant (R-S-S-R)  (cytosol)
   Genes: WP_002585175.1 or WP_002588098.1 or WP_002593611.1

3. 2-mercaptoethanesulfonate,acetoacetate:NADP+ oxidoreductase
   Acetoacetate + Coenzyme M + NADP+ <=> CO2 + NADPH + 2-(2-Oxopropylthio)ethanesulfonate  (cytosol)
   Genes: WP_002587456.1 or WP_002584576.1

4. S-Methyl-3-phospho-1-thio-D-glycerate phosphohydrolase
   H2O + S-Methyl-3-phospho-1-thio-D-glycerate <=> H+ + S-Methyl-1-thio-D-glycerate + phosphate  (cytosol)
   Genes: HMPREF9467_RS23810 or WP_002585139.1 or HMPREF9467_RS16735

5. thiocyanate aminohydrolase
   H2O + 2 H+ + thiocyanate <=> Carbonyl sulfide + Ammonium  (cytosol)
   Genes: HMPREF9467_RS11490 or HMPREF9467_RS23855 or HMPREF9467_RS01335

6. Thioredoxin reductase (EC 1.8.1.9)
   H+ + NADPH + Oxidized thioredoxin <=> NADP+ + Reduced thioredoxin  (cytosol)
   Genes: HMPREF9467_RS24205 or HMPREF9467_RS21780
   MetaNetX MNXR84310

7. Thiosulfate thiol sulfurtransferase
   2 Reduced glutathione + thiosulfate(2-) <=> Oxidized glutathione + Hydrogen sulfide + Sulfite  (cytosol)
   Genes: HMPREF9467_RS22790 or WP_002584565.1 or HMPREF9467_RS10740 or WP_002586218.1 or HMPREF9467_RS21835 or HMPREF9467_RS04710
   MetaNetX MNXR84885

8. AMP,sulfite:(FAD) oxidoreductase, EC 1.8.99.2
   AMP + FAD + 2 H+ + Sulfite <=> 5-adenylyl sulfate(2-) + FADH2  (cytosol)
   Genes: WP_038260358.1
   MetaNetX MNXR85785

Subsystem: Sulfur metabolism